Pyrimidine metabolism in Lactiplantibacillus plantarum WCFS1
Subsystem of Lactobacillus plantarum WCFS1 (Tjmoutinho/Lactobacillus), a genome-scale metabolic model of Lactiplantibacillus plantarum WCFS1. It holds 29 reactions and 24 genes.
The model file names no subsystems; reactions are grouped by the subsystem or pathway that their identifiers have in BiGG, VMH, KEGG or MetaCyc, so a group may be only a fragment of its pathway.

reaction | equation | compartment | EC | gene rule | PMID
ATP:dCDP phosphotransferase | ATP + dCDP <-> ADP + dCTP | cytosol | 2.7.4.6 | 220668_._9_._peg_._199 | -
dCMP aminohydrolase | H2O + H+ + dCMP -> NH3 + dUMP | cytosol | 3.5.4.12 | 220668_._9_._peg_._1804 | -
ATP:deoxyuridine 5'-phosphotransferase | ATP + Deoxyuridine <-> ADP + H+ + dUMP | cytosol | 2.7.1.21 | 220668_._9_._peg_._2011 | -
5,10-Methylenetetrahydrofolate:dUMP C-methyltransferase | 5-10-Methylenetetrahydrofolate + dUMP -> dTMP + Dihydrofolate | cytosol | 2.1.1.45 | 220668_._9_._peg_._1576 | -
ATP:thymidine 5'-phosphotransferase | ATP + Thymidine <-> ADP + H+ + dTMP | cytosol | 2.7.1.21 | 220668_._9_._peg_._2011 | -
ATP:dTMP phosphotransferase | ATP + H+ + dTMP <-> ADP + dTDP | cytosol | 2.7.4.12, 2.7.4.13, 2.7.4.9 | 220668_._9_._peg_._590 | -
ATP:dTDP phosphotransferase | ATP + dTDP <-> ADP + TTP | cytosol | 2.7.4.6 | 220668_._9_._peg_._199 | -
Orotidine-5'-phosphate:diphosphate phospho-alpha-D-ribosyl-transferase | PRPP + Orotate -> PPi + H+ + Orotidylic acid | cytosol | 2.4.2.10 | 220668_._9_._peg_._2257 or 220668_._9_._peg_._2278 | -
GTP:cytidine 5'-phosphotransferase | GTP + Cytidine <-> GDP + CMP + H+ | cytosol | 2.7.1.-, 2.7.1.48 | 220668_._9_._peg_._1314 | -
2',3'-Cyclic CMP 3'-nucleotidohydrolase | H2O + 2',3'-Cyclic CMP -> H+ + 3'-CMP | cytosol | 3.1.4.16 | 220668_._9_._peg_._2832 | -
2',3'-Cyclic UMP 3'-nucleotidohydrolase | H2O + 2',3'-Cyclic UMP -> H+ + 3'-UMP | cytosol | 3.1.4.16 | 220668_._9_._peg_._2832 | -
ATP:dUDP phosphotransferase | ATP + dUDP <-> ADP + dUTP | cytosol | 2.7.4.6 | 220668_._9_._peg_._199 | -
dUTP nucleotidohydrolase | H2O + dUTP -> PPi + 2 H+ + dUMP | cytosol | 3.6.1.19, 3.6.1.23 | 220668_._9_._peg_._505 or 220668_._9_._peg_._2837 | -
Carbamoyl-phosphate:L-aspartate carbamoyltransferase | L-Aspartate + Carbamoylphosphate -> Phosphate + H+ + N-Carbamoyl-L-aspartate | cytosol | 2.1.3.2 | 220668_._9_._peg_._2263 | -
ATP:cytidine 5'-phosphotransferase | ATP + Cytidine <-> ADP + CMP + H+ | cytosol | 2.7.1.-, 2.7.1.213, 2.7.1.48 | 220668_._9_._peg_._1314 | -
Deoxycytidine aminohydrolase | H2O + H+ + Deoxycytidine -> NH3 + Deoxyuridine | cytosol | 3.5.4.14, 3.5.4.5 | 220668_._9_._peg_._1348 | -
Cytidine aminohydrolase | H2O + H+ + Cytidine -> NH3 + Uridine | cytosol | 3.5.4.5 | 220668_._9_._peg_._1348 | -
Uridine:phosphate alpha-D-ribosyltransferase | Phosphate + Uridine <-> Uracil + Ribose 1-phosphate | cytosol | 2.4.2.2, 2.4.2.3 | 220668_._9_._peg_._102 | -
uracil hydro-lyase (adding D-ribose 5-phosphate;pseudouridine-5'-phosphate-forming) | Uracil + ribose-5-phosphate -> H2O + Pseudouridine 5'-phosphate | cytosol | 3.2.-.-, 4.2.1.70 | 220668_._9_._peg_._1112 and 220668_._9_._peg_._1502 and 220668_._9_._peg_._1591 | -
UMP:diphosphate phospho-alpha-D-ribosyltransferase | Uracil + PRPP -> PPi + H+ + UMP | cytosol | 2.4.2.9 | (220668_._9_._peg_._1503 or 220668_._9_._peg_._2264) and 220668_._9_._peg_._2006 | -
GTP:uridine 5'-phosphotransferase | GTP + Uridine <-> GDP + H+ + UMP | cytosol | 2.7.1.48 | 220668_._9_._peg_._1314 | -
ATP:uridine 5'-phosphotransferase | ATP + Uridine <-> ADP + H+ + UMP | cytosol | 2.7.1.48 | 220668_._9_._peg_._1314 | -
ITP:uridine 5'-phosphotransferase | ITP + Uridine <-> H+ + IDP + UMP | cytosol | 2.7.1.48 | 220668_._9_._peg_._1314 | -
ATP:CDP phosphotransferase | ATP + CDP <-> ADP + CTP | cytosol | 2.7.4.6 | 220668_._9_._peg_._199 | -
UTP:ammonia ligase(ADP-forming) | ATP + NH3 + UTP <-> ADP + Phosphate + CTP + 2 H+ | cytosol | 6.3.4.2 | 220668_._9_._peg_._395 or 220668_._9_._peg_._655 | -
NADPH:oxidized-thioredoxin oxidoreductase | NADPH + H+ + trdox <-> NADP + trdrd | cytosol | 1.6.4.5, 1.8.1.9 | 220668_._9_._peg_._2170 or 220668_._9_._peg_._642 | -
ATP:UDP phosphotransferase | ATP + UDP <-> ADP + UTP | cytosol | 2.7.4.6 | 220668_._9_._peg_._199 | -
UTP:L-glutamine amido-ligase (ADP-forming) | H2O + ATP + L-Glutamine + UTP -> ADP + Phosphate + L-Glutamate + CTP + 2 H+ | cytosol | 6.3.4.2 | 220668_._9_._peg_._395 or 220668_._9_._peg_._655 | -
UTP:cytidine 5'-phosphotransferase | UTP + Cytidine <-> UDP + CMP + H+ | cytosol | 2.7.1.48 | 220668_._9_._peg_._1314 | -

Genes: 220668_._9_._peg_._199, 220668_._9_._peg_._1804, 220668_._9_._peg_._2257, 220668_._9_._peg_._2278, 220668_._9_._peg_._1314, 220668_._9_._peg_._2832, 220668_._9_._peg_._2011, 220668_._9_._peg_._1112, 220668_._9_._peg_._1502, 220668_._9_._peg_._1591, 220668_._9_._peg_._1503, 220668_._9_._peg_._2264, 220668_._9_._peg_._2006, 220668_._9_._peg_._395, 220668_._9_._peg_._655, 220668_._9_._peg_._2263, 220668_._9_._peg_._102, 220668_._9_._peg_._1348, 220668_._9_._peg_._505, 220668_._9_._peg_._2837, 220668_._9_._peg_._590, 220668_._9_._peg_._2170, 220668_._9_._peg_._642, 220668_._9_._peg_._1576